A KEGG organism pathway
Organism: Nocardia sp. CS682 (Prokaryotes > Bacteria > Actinomycetota > Nocardia) (part 2 of 3)
The steps and any description are KEGG's general ones. This genome's genes are matched to them by orthology.

[Reaction sequence 23 (genes listed for only part of it)]
3) Monodechloroaminopyrrolnitrin <=> Aminopyrrolnitrin. Monodechloroaminopyrrolnitrin + FADH2 + Cl- + Oxygen + H+ <=> Aminopyrrolnitrin + FAD + 2 H2O (R11106, EC 1.14.19.-). Catalysed by tetracycline 7-halogenase / FADH2 O2-dependent halogenase: DMB37_02795.
4) Aminopyrrolnitrin <=> Pyrrolnitrin. Reaction R11107. No gene is listed for this step.

[Reaction sequence 24 (genes listed for only part of it)]
1) Lycopene <=> gamma-Carotene (R05341, EC 5.5.1.19). Catalysed by lycopene beta-cyclase: DMB37_06625, DMB37_25065.
2) gamma-Carotene <=> beta-Carotene (R03824, EC 5.5.1.19). Catalysed by lycopene beta-cyclase: DMB37_06625, DMB37_25065.
3) beta-Carotene <=> beta-Cryptoxanthin. Reaction R07558. No gene is listed for this step.
4) beta-Cryptoxanthin <=> Zeaxanthin. Reaction R07559. No gene is listed for this step.

[Further reactions]
* Obtusifoliol <=> 4alpha-Methyl-5alpha-ergosta-8,14,24(28)-trien-3beta-ol. Obtusifoliol + 3 [Reduced NADPH---hemoprotein reductase] + 3 Oxygen <=> 4alpha-Methyl-5alpha-ergosta-8,14,24(28)-trien-3beta-ol + Formate + 3 [Oxidized NADPH---hemoprotein reductase] + 4 H2O (R05731, EC 1.14.14.154). Catalysed by sterol 14alpha-demethylase: DMB37_00325.
* Lanosterol <=> 4,4-Dimethyl-5alpha-cholesta-8,14,24-trien-3beta-ol. Lanosterol + 3 [Reduced NADPH---hemoprotein reductase] + 3 Oxygen <=> 4,4-Dimethyl-5alpha-cholesta-8,14,24-trien-3beta-ol + Formate + 3 [Oxidized NADPH---hemoprotein reductase] + 4 H2O (R05640, EC 1.14.14.154). Catalysed by sterol 14alpha-demethylase: DMB37_00325.
* Malonyl-CoA <=> 3,5,7,9,11,13,15-Heptaoxo-hexadecanoyl-[acp]. 8 Malonyl-CoA + Acyl-carrier protein <=> 3,5,7,9,11,13,15-Heptaoxo-hexadecanoyl-[acp] + 8 CO2 + 8 CoA (R09258, EC 2.3.1.-). Catalysed by minimal PKS ketosynthase (KS/KS alpha): DMB37_03470; minimal PKS chain-length factor (CLF/KS beta): DMB37_03465; minimal PKS acyl carrier protein: DMB37_03460.
* 3,5,7,9,11,13,15-Heptaoxo-hexadecanoyl-[acp] <=> 7,9,12-Octaketide intermediate 1 (R09259). Catalysed by minimal PKS ketosynthase (KS/KS alpha): DMB37_03470; minimal PKS chain-length factor (CLF/KS beta): DMB37_03465; minimal PKS acyl carrier protein: DMB37_03460.
* 7,9,12-Octaketide intermediate 2 <=> 7,9,12-Octaketide intermediate 3. 7,9,12-Octaketide intermediate 2 <=> 7,9,12-Octaketide intermediate 3 + 2 H2O (R09265, EC 4.2.1.-). Catalysed by aromatase: DMB37_03535.
* Malonamoyl-[acyl-carrier protein] + Malonyl-CoA <=> 18-Carbamoyl-3,5,7,9,11,13,15,17-octaoxooctadecanoyl-[acp]. Malonamoyl-[acyl-carrier protein] + 8 Malonyl-CoA <=> 18-Carbamoyl-3,5,7,9,11,13,15,17-octaoxooctadecanoyl-[acp] + 8 CO2 + 8 CoA (R11516, EC 2.3.1.260). Catalysed by minimal PKS ketosynthase (KS/KS alpha): DMB37_03470; minimal PKS chain-length factor (CLF/KS beta): DMB37_03465; minimal PKS acyl carrier protein: DMB37_03460.
* Malonyl-CoA <=> 3,5,7,9,11,13,15,17,19-Nonaoxo-eicosanoyl-[acp]. 10 Malonyl-CoA + Acyl-carrier protein <=> 3,5,7,9,11,13,15,17,19-Nonaoxo-eicosanoyl-[acp] + 10 CO2 + 10 CoA (R06643, EC 2.3.1.235, 2.3.1.-). Catalysed by minimal PKS ketosynthase (KS/KS alpha): DMB37_03470; minimal PKS chain-length factor (CLF/KS beta): DMB37_03465; minimal PKS acyl carrier protein: DMB37_03460.
* OPC8-CoA <=> trans-2-Enoyl-OPC8-CoA. OPC8-CoA + FAD <=> trans-2-Enoyl-OPC8-CoA + FADH2 (R07888, EC 1.3.3.6). Catalysed by acyl-CoA oxidase: DMB37_04660, DMB37_29020, DMB37_39470.
* 3-Oxo-OPC8-CoA <=> OPC6-CoA. OPC6-CoA + Acetyl-CoA <=> CoA + 3-Oxo-OPC8-CoA (R07891, EC 2.3.1.16). Catalysed by acetyl-CoA acyltransferase: DMB37_23700, DMB37_23765, DMB37_11495, DMB37_13720, DMB37_20165, DMB37_24360, DMB37_26235.
* OPC6-CoA <=> trans-2-Enoyl-OPC6-CoA. OPC6-CoA + FAD <=> trans-2-Enoyl-OPC6-CoA + FADH2 (R07892, EC 1.3.3.6). Catalysed by acyl-CoA oxidase: DMB37_04660, DMB37_29020, DMB37_39470.
* 3-Oxo-OPC6-CoA <=> OPC4-CoA. OPC4-CoA + Acetyl-CoA <=> CoA + 3-Oxo-OPC6-CoA (R07895, EC 2.3.1.16). Catalysed by acetyl-CoA acyltransferase: DMB37_23700, DMB37_23765, DMB37_11495, DMB37_13720, DMB37_20165, DMB37_24360, DMB37_26235.
* OPC4-CoA <=> trans-2-Enoyl-OPC4-CoA. OPC4-CoA + FAD <=> trans-2-Enoyl-OPC4-CoA + FADH2 (R07896, EC 1.3.3.6). Catalysed by acyl-CoA oxidase: DMB37_04660, DMB37_29020, DMB37_39470.
* 3-Oxo-OPC4-CoA <=> (+)-7-Isojasmonic acid CoA. (+)-7-Isojasmonic acid CoA + Acetyl-CoA <=> CoA + 3-Oxo-OPC4-CoA (R07899, EC 2.3.1.16). Catalysed by acetyl-CoA acyltransferase: DMB37_23700, DMB37_23765, DMB37_11495, DMB37_13720, DMB37_20165, DMB37_24360, DMB37_26235.
* (5S,6S)-6-Amino-5-hydroxycyclohexa-1,3-diene-1-carboxylate <=> (1R,6S)-6-Amino-5-oxocyclohex-2-ene-1-carboxylate (R09707, EC 5.3.3.17). Catalysed by trans-2,3-dihydro-3-hydroxyanthranilate isomerase: DMB37_02435, DMB37_35920.
* D-Ribulose 1,5-bisphosphate <=> 2-Phosphoglycolate + 3-Phospho-D-glycerate. D-Ribulose 1,5-bisphosphate + Oxygen <=> 3-Phospho-D-glycerate + 2-Phosphoglycolate (R03140, EC 4.1.1.39). Catalysed by ribulose-bisphosphate carboxylase large chain: rbcL (DMB37_00980); ribulose-bisphosphate carboxylase small chain: DMB37_00985.
* 2-Phosphoglycolate <=> Glycolate. 2-Phosphoglycolate + H2O <=> Glycolate + Orthophosphate (R01334, EC 3.1.3.18). Catalysed by phosphoglycolate phosphatase: DMB37_01245, DMB37_09515.
* Glycolate + Oxygen <=> Glyoxylate + Hydrogen peroxide (R00475, EC 1.1.3.15). Catalysed by glycolate dehydrogenase FAD-linked subunit: DMB37_26785.
* Hydrogen peroxide <=> Oxygen. 2 Hydrogen peroxide <=> Oxygen + 2 H2O (R00009, EC 1.11.1.6). Catalysed by catalase: DMB37_03105, DMB37_22735.
* Glyoxylate + L-Glutamate <=> 2-Oxoglutarate + Glycine. Glycine + 2-Oxoglutarate <=> Glyoxylate + L-Glutamate (R00372, EC 2.6.1.-). Catalysed by 2-aminoadipate transaminase: DMB37_26515.
* Glycine <=> L-Serine. 5,10-Methylenetetrahydrofolate + Glycine + H2O <=> Tetrahydrofolate + L-Serine (R00945, EC 2.1.2.1). Catalysed by glycine hydroxymethyltransferase: DMB37_02115, DMB37_14970.
* Glycine <=> Ammonia. Glycine + Tetrahydrofolate + NAD+ <=> 5,10-Methylenetetrahydrofolate + Ammonia + CO2 + NADH + H+ (R01221, EC 1.4.1.27). Catalysed by glycine cleavage system P protein (glycine dehydrogenase): gcvP (DMB37_39550); dihydrolipoyl dehydrogenase: lpdA (DMB37_18295); glycine cleavage system T protein (aminomethyltransferase): gcvT (DMB37_31905); glycine cleavage system H protein: gcvH (DMB37_39525).
* L-Proline <=> L-Prolyl-[pcp]. L-Proline + Peptidyl-carrier protein + ATP <=> L-Prolyl-[pcp] + AMP + Diphosphate (R06746, EC 6.2.1.53). Catalysed by L-proline---[L-prolyl-carrier protein] ligase: DMB37_03570.
* L-Prolyl-[pcp] <=> Pyrrole-2-carbonyl-[pcp]. L-Prolyl-[pcp] + 2 Electron-transferring flavoprotein <=> Pyrrole-2-carbonyl-[pcp] + 2 Reduced electron-transferring flavoprotein (R06747, EC 1.3.8.14). Catalysed by L-prolyl-PCP dehydrogenase: DMB37_03565.
* 2-Methoxy-6-all-trans-polyprenyl-1,4-benzoquinol <=> 5-Methoxy-2-methyl-3-(all-trans-polyprenyl)benzene-1,4-diol. S-Adenosyl-L-methionine + 2-Methoxy-6-all-trans-polyprenyl-1,4-benzoquinol <=> S-Adenosyl-L-homocysteine + 5-Methoxy-2-methyl-3-(all-trans-polyprenyl)benzene-1,4-diol (R09737, EC 2.1.1.201). Catalysed by demethylmenaquinone methyltransferase / 2-methoxy-6-polyprenyl-1,4-benzoquinol methylase: DMB37_17365.
* D-Fructose 6-phosphate <=> D-Mannose 6-phosphate. D-Mannose 6-phosphate <=> D-Fructose 6-phosphate (R00772, EC 5.3.1.8). Catalysed by mannose-6-phosphate isomerase: manA (DMB37_13850).
* D-Mannose 6-phosphate <=> D-Mannose 1-phosphate (R01818, EC 5.4.2.8). Catalysed by phosphomannomutase: DMB37_13840, DMB37_26470.
* D-Mannose 1-phosphate <=> GDP-mannose. GTP + D-Mannose 1-phosphate <=> Diphosphate + GDP-mannose (R00885, EC 2.7.7.13). Catalysed by mannose-1-phosphate guanylyltransferase: DMB37_13905.
* L-Galactose <=> L-Galactono-1,4-lactone. L-Galactose + NAD+ <=> L-Galactono-1,4-lactone + NADH + H+ (R07675, EC 1.1.1.122). Catalysed by D-threo-aldose 1-dehydrogenase: DMB37_39220.
* Tetracycline <=> Chlortetracycline. Tetracycline + FADH2 + Cl- + Oxygen + H+ <=> Chlortetracycline + FAD + 2 H2O (R11478, EC 1.14.19.49). Catalysed by tetracycline 7-halogenase / FADH2 O2-dependent halogenase: DMB37_02795.
* Glycine <=> 5-Aminolevulinate. Succinyl-CoA + Glycine <=> 5-Aminolevulinate + CoA + CO2 (R00830, EC 2.3.1.37). Catalysed by 5-aminolevulinate synthase: hemA (DMB37_34605).
* Anthranilate <=> Anthraniloyl-CoA. ATP + Anthranilate + CoA <=> AMP + Diphosphate + Anthraniloyl-CoA (R00982, EC 6.2.1.32). Catalysed by 2-aminobenzoate-CoA ligase: DMB37_35720.
* Anthraniloyl-CoA <=> 2-Methylquinolin-4-ol. Anthraniloyl-CoA + 2 Malonyl-CoA <=> 2-Methylquinolin-4-ol + 3 CO2 + 3 CoA (R12049, EC 2.3.1.-). Catalysed by acyl carrier protein: DMB37_01980, DMB37_04740, DMB37_20550, DMB37_29850, DMB37_31460, DMB37_35080, DMB37_37825.
* Indoleglycerol phosphate <=> Indole. Indoleglycerol phosphate <=> Indole + D-Glyceraldehyde 3-phosphate (R02340, EC 4.2.1.20). Catalysed by tryptophan synthase alpha chain: DMB37_32900; tryptophan synthase beta chain: trpB.
* L-Methionine <=> S-Adenosyl-L-methionine. Orthophosphate + Diphosphate + S-Adenosyl-L-methionine <=> ATP + L-Methionine + H2O (R00177, EC 2.5.1.6). Catalysed by S-adenosylmethionine synthetase: DMB37_07240.
* L-4-Hydroxyphenylglycine + L-Arginine + L-Serine <=> Nocardicin G. 5 ATP + 3 L-4-Hydroxyphenylglycine + L-Arginine + L-Serine + H2O <=> 5 AMP + 5 Diphosphate + Nocardicin G + L-4-Hydroxyphenylglycyl-L-arginine (R10880). Catalysed by MbtH protein: DMB37_16905, DMB37_23955.
* Phosphoenolpyruvate <=> 3-Phosphonopyruvate (R00661, EC 5.4.2.9). Catalysed by phosphoenolpyruvate phosphomutase: DMB37_07995.
* 3-Phosphonopyruvate <=> Phosphonoacetaldehyde. 3-Phosphonopyruvate <=> Phosphonoacetaldehyde + CO2 (R04053, EC 4.1.1.82). Catalysed by phosphonopyruvate decarboxylase: aepY (DMB37_08000).
* L-Tryptophan <=> Tryptamine. L-Tryptophan <=> Tryptamine + CO2 (R00685, EC 4.1.1.105, 4.1.1.28). Catalysed by aromatic-L-amino-acid/L-tryptophan decarboxylase: DMB37_09560.
* Reduced FMN + NAD+ <=> FMN + NADH + H+ (R05705, EC 1.5.1.-). Catalysed by flavin reductase ActVB: DMB37_03455.
* 2-Hydroxy-5-methyl-1-naphthoate <=> 2,7-Dihydroxy-5-methyl-1-naphthoate. 2-Hydroxy-5-methyl-1-naphthoate + 2 Reduced ferredoxin + 2 H+ + Oxygen <=> 2,7-Dihydroxy-5-methyl-1-naphthoate + 2 Oxidized ferredoxin + H2O (R10796, EC 1.14.15.31). Catalysed by 2-hydroxy-5-methyl-1-naphthoate 7-hydroxylase: DMB37_06955, DMB37_22310, DMB37_37765.
* (S)-beta-Tyrosyl-[pcp] <=> (S)-3-Chloro-beta-tyrosyl-[pcp]. (S)-beta-Tyrosyl-[pcp] + FADH2 + Cl- + Oxygen + H+ <=> (S)-3-Chloro-beta-tyrosyl-[pcp] + FAD + 2 H2O (R11368, EC 1.14.19.-). Catalysed by FAD-dependent halogenase: DMB37_37155.
* L-Lysine <=> N6-Hydroxy-L-lysine. L-Lysine + Oxygen + NADPH + H+ <=> N6-Hydroxy-L-lysine + NADP+ + H2O (R00448, EC 1.14.13.59). Catalysed by lysine N6-hydroxylase: DMB37_12225.
* delta-Carotene <=> alpha-Carotene (R06962, EC 5.5.1.19). Catalysed by lycopene beta-cyclase: DMB37_06625, DMB37_25065.
* (R)-2-Aza-beta-tyrosyl-[pcp] <=> (R)-2-Aza-3-chloro-beta-tyrosyl-[pcp]. (R)-2-Aza-beta-tyrosyl-[pcp] + FADH2 + Cl- + Oxygen + H+ <=> (R)-2-Aza-3-chloro-beta-tyrosyl-[pcp] + FAD + 2 H2O (R11393, EC 1.14.19.-). Catalysed by FAD-dependent halogenase: DMB37_37155.
* Fe-coproporphyrin III <=> Heme. Fe-coproporphyrin III + 2 Hydrogen peroxide <=> Heme + 2 CO2 + 4 H2O (R11522, EC 1.3.98.5). Catalysed by hydrogen peroxide-dependent heme synthase: DMB37_08190.
* L-Arogenate <=> L-Phenylalanine. L-Arogenate <=> L-Phenylalanine + H2O + CO2 (R00691, EC 4.2.1.51, 4.2.1.91). Catalysed by cyclohexadienyl dehydratase: DMB37_06890; prephenate dehydratase: DMB37_21495.
* trans,trans-Farnesyl diphosphate <=> di-trans,poly-cis-Undecaprenyl diphosphate. trans,trans-Farnesyl diphosphate + 8 Isopentenyl diphosphate <=> di-trans,poly-cis-Undecaprenyl diphosphate + 8 Diphosphate (R06447, EC 2.5.1.31). Catalysed by undecaprenyl diphosphate synthase: DMB37_30475.
* trans,trans-Farnesyl diphosphate <=> (1E,4S,5E,7R)-Germacra-1(10),5-dien-11-ol. trans,trans-Farnesyl diphosphate + H2O <=> (1E,4S,5E,7R)-Germacra-1(10),5-dien-11-ol + Diphosphate (R07647, EC 4.2.3.22). Catalysed by germacradienol/geosmin synthase: DMB37_34650.
* (1E,4S,5E,7R)-Germacra-1(10),5-dien-11-ol <=> Geosmin. (1E,4S,5E,7R)-Germacra-1(10),5-dien-11-ol + H2O <=> Geosmin + Acetone (R09487, EC 4.1.99.16). Catalysed by germacradienol/geosmin synthase: DMB37_34650.
* Lanosterol <=> 4,4-Dimethyl-5alpha-cholesta-8,14,24-trien-3beta-ol. Lanosterol + 6 Reduced ferredoxin + 6 H+ + 3 Oxygen <=> 4,4-Dimethyl-5alpha-cholesta-8,14,24-trien-3beta-ol + Formate + 6 Oxidized ferredoxin + 4 H2O (R12323, EC 1.14.15.36). Catalysed by sterol 14alpha-demethylase: DMB37_00325.
* Acyl-carrier protein + Malonyl-CoA <=> Malonyl-[acyl-carrier protein]. Malonyl-CoA + Acyl-carrier protein <=> CoA + Malonyl-[acyl-carrier protein] (R01626, EC 2.3.1.39). Catalysed by [acyl-carrier-protein] S-malonyltransferase: DMB37_02525, DMB37_31455.
* Links Long-chain acyl-[acyl-carrier protein] + Malonyl-[acyl-carrier protein] and Acyl-carrier protein + Long-chain 3-oxoacyl-[acyl-carrier protein]. Long-chain acyl-[acyl-carrier protein] + Malonyl-[acyl-carrier protein] <=> Long-chain 3-oxoacyl-[acyl-carrier protein] + CO2 + Acyl-carrier protein (R13258, EC 2.3.1.293). Catalysed by meromycolic acid 3-oxoacyl-[acyl-carrier protein] synthase I: DMB37_18610, DMB37_22095, DMB37_22610, DMB37_31465.
* Links Very-long-chain acyl-[acyl-carrier protein] + Malonyl-[acyl-carrier protein] and Acyl-carrier protein + Very-long-chain 3-oxoacyl-[acyl-carrier protein]. Very-long-chain acyl-[acyl-carrier protein] + Malonyl-[acyl-carrier protein] <=> Very-long-chain 3-oxoacyl-[acyl-carrier protein] + CO2 + Acyl-carrier protein (R13262, EC 2.3.1.293). Catalysed by meromycolic acid 3-oxoacyl-[acyl-carrier protein] synthase I: DMB37_18610, DMB37_22095, DMB37_22610, DMB37_31465.
* Ultra-long-chain mono-unsaturated acyl-[acyl-carrier protein] + Malonyl-[acyl-carrier protein] <=> Ultra-long-chain mono-unsaturated 3-oxo-fatty acyl-[acyl-carrier protein]. Ultra-long-chain mono-unsaturated acyl-[acyl-carrier protein] + Malonyl-[acyl-carrier protein] <=> Ultra-long-chain mono-unsaturated 3-oxo-fatty acyl-[acyl-carrier protein] + CO2 + Acyl-carrier protein (R13266, EC 2.3.1.293). Catalysed by meromycolic acid 3-oxoacyl-[acyl-carrier protein] synthase I: DMB37_18610, DMB37_22095, DMB37_22610, DMB37_31465.
* Ultra-long-chain mono-unsaturated 3-oxo-fatty acyl-[acyl-carrier protein] <=> Ultra-long-chain mono-unsaturated (3R)-3-hydroxyacyl-[acyl-carrier protein]. Ultra-long-chain mono-unsaturated (3R)-3-hydroxyacyl-[acyl-carrier protein] + NADP+ <=> Ultra-long-chain mono-unsaturated 3-oxo-fatty acyl-[acyl-carrier protein] + NADPH + H+ (R13267, EC 1.1.1.-). Catalysed by meromycolic acid 3-oxoacyl-[acyl-carrier protein] reductase: DMB37_00525, DMB37_06530.
* Ultra-long-chain mono-unsaturated (3R)-3-hydroxyacyl-[acyl-carrier protein] <=> Ultra-long-chain mono-unsaturated trans-2-enoyl-[acyl-carrier protein]. Ultra-long-chain mono-unsaturated (3R)-3-hydroxyacyl-[acyl-carrier protein] <=> Ultra-long-chain mono-unsaturated trans-2-enoyl-[acyl-carrier protein] + H2O (R13268, EC 4.2.1.-). Catalysed by meromycolic acid (3R)-3-hydroxyacyl-[acyl-carrier protein] dehydratase HadAB: DMB37_17285, DMB37_38885.
* Ultra-long-chain mono-unsaturated trans-2-enoyl-[acyl-carrier protein] <=> Ultra-long-chain mono-unsaturated acyl-[acyl-carrier protein]. Ultra-long-chain mono-unsaturated acyl-[acyl-carrier protein] + NAD+ <=> Ultra-long-chain mono-unsaturated trans-2-enoyl-[acyl-carrier protein] + NADH + H+ (R13269, EC 1.3.1.118). Catalysed by meromycolic acid enoyl-[acyl-carrier protein] reductase: DMB37_06525.
* Ultra-long-chain di-unsaturated 3-oxo-fatty acyl-[acyl-carrier protein] <=> Ultra-long-chain di-unsaturated (3R)-3-hydroxyacyl-[acyl-carrier protein]. Ultra-long-chain di-unsaturated (3R)-3-hydroxyacyl-[acyl-carrier protein] + NADP+ <=> Ultra-long-chain di-unsaturated 3-oxo-fatty acyl-[acyl-carrier protein] + NADPH + H+ (R13271, EC 1.1.1.-). Catalysed by meromycolic acid 3-oxoacyl-[acyl-carrier protein] reductase: DMB37_00525, DMB37_06530.
* Ultra-long-chain di-unsaturated trans-2-enoyl-[acyl-carrier protein] <=> Ultra-long-chain di-unsaturated acyl-[acyl-carrier protein]. Ultra-long-chain di-unsaturated acyl-[acyl-carrier protein] + NAD+ <=> Ultra-long-chain di-unsaturated trans-2-enoyl-[acyl-carrier protein] + NADH + H+ (R13273, EC 1.3.1.118). Catalysed by meromycolic acid enoyl-[acyl-carrier protein] reductase: DMB37_06525.
* Propanoyl-CoA + Malonyl-CoA <=> 3,5,7,9,11,13,15,17,19-Nonaoxo-henicosanoyl-[acp]. Propanoyl-CoA + 9 Malonyl-CoA + Acyl-carrier protein <=> 3,5,7,9,11,13,15,17,19-Nonaoxo-henicosanoyl-[acp] + 9 CO2 + 9 CoA (R06644, EC 2.3.1.-). Catalysed by minimal PKS ketosynthase (KS/KS alpha): DMB37_03470; minimal PKS chain-length factor (CLF/KS beta): DMB37_03465; minimal PKS acyl carrier protein: DMB37_03460.
* Acetyl-CoA <=> Malonyl-CoA. ATP + Acetyl-CoA + HCO3- <=> ADP + Orthophosphate + Malonyl-CoA (R00742, EC 6.4.1.2). Catalysed by acetyl-CoA carboxylase, biotin carboxylase subunit: DMB37_03510, DMB37_38030; acetyl-CoA carboxylase biotin carboxyl carrier protein: DMB37_03545, DMB37_13615, DMB37_38025; acetyl-CoA/propionyl-CoA/long-chain acyl-CoA carboxylase, biotin carboxylase, biotin carboxyl carrier protein: DMB37_26695; acetyl-CoA/propionyl-CoA carboxylase carboxyl transferase subunit: DMB37_31470.
* Acetaldehyde <=> Acetate. Acetaldehyde + NAD+ + H2O <=> Acetate + NADH + H+ (R00710, EC 1.2.1.3). Catalysed by aldehyde dehydrogenase (NAD+): DMB37_00275, DMB37_19735.
* Acetate <=> Acetyl-CoA. ATP + Acetate + CoA <=> AMP + Diphosphate + Acetyl-CoA (R00235, EC 6.2.1.1). Catalysed by acetyl-CoA synthetase: DMB37_10135, acs (DMB37_22915), acs (DMB37_32490).
* Propanoyl-CoA + Acetyl-CoA <=> 2-Methylacetoacetyl-CoA. Propanoyl-CoA + Acetyl-CoA <=> CoA + 2-Methylacetoacetyl-CoA (R00927, EC 2.3.1.16). Catalysed by acetyl-CoA acyltransferase: DMB37_23700, DMB37_23765, DMB37_11495, DMB37_13720, DMB37_20165, DMB37_24360, DMB37_26235.
* cis-beta-D-Glucosyl-2-hydroxycinnamate <=> cis-2-Hydroxycinnamate. cis-beta-D-Glucosyl-2-hydroxycinnamate + H2O <=> cis-2-Hydroxycinnamate + D-Glucose (R04998, EC 3.2.1.21). Catalysed by beta-glucosidase: DMB37_22700; beta-glucosidase: DMB37_00405, DMB37_04675, DMB37_15270, DMB37_20400, DMB37_28075.
* Acetaldehyde <=> Acetate. Acetaldehyde + NADP+ + H2O <=> Acetate + NADPH + H+ (R00711, EC 1.2.1.-). Catalysed by aldehyde dehydrogenase: DMB37_01125, DMB37_34460.
* Malonyl-CoA <=> 3-Hydroxyhexadeca-4,6,8,10,12,14-hexaenoyl-[acp]. 8 Malonyl-CoA + 7 NADPH + 7 H+ + Acyl-carrier protein <=> 3-Hydroxyhexadeca-4,6,8,10,12,14-hexaenoyl-[acp] + 8 CoA + 8 CO2 + 6 H2O + 7 NADP+ (R11435). Catalysed by enediyne polyketide synthase: DMB37_04400, DMB37_37225.
* 3-Hydroxyhexadeca-4,6,8,10,12,14-hexaenoyl-[acp] <=> 1,3,5,7,9,11,13-Pentadecaheptaene. 3-Hydroxyhexadeca-4,6,8,10,12,14-hexaenoyl-[acp] <=> 1,3,5,7,9,11,13-Pentadecaheptaene + CO2 + Acyl-carrier protein (R11436). Catalysed by enediyne core biosynthesis thioesterase: DMB37_04405, DMB37_37230.
* Malonyl-CoA <=> Dodecanoyl-[acyl-carrier protein]. Malonyl-CoA + Acetyl-CoA <=> Dodecanoyl-[acyl-carrier protein] (R11671). Catalysed by 3-oxoacyl-[acyl-carrier protein] reductase: DMB37_00840, DMB37_00845, DMB37_01240, DMB37_02400, DMB37_02630, DMB37_04745, DMB37_05245, DMB37_08425, DMB37_09005, DMB37_16020, DMB37_19640, DMB37_22805, DMB37_27995, DMB37_34290, DMB37_34450; [acyl-carrier-protein] S-malonyltransferase: DMB37_02525, DMB37_31455.
* L-Aspartate <=> Oxaloacetate. L-Aspartate + 2-Oxoglutarate <=> Oxaloacetate + L-Glutamate (R00355, EC 2.6.1.1). Catalysed by aspartate aminotransferase: DMB37_12825.
* Pyruvate <=> Phosphoenolpyruvate. ATP + Pyruvate + H2O <=> AMP + Phosphoenolpyruvate + Orthophosphate (R00199, EC 2.7.9.2). Catalysed by pyruvate, water dikinase: DMB37_40000.
* Pyruvate <=> Phosphoenolpyruvate. ATP + Pyruvate <=> ADP + Phosphoenolpyruvate (R00200, EC 2.7.1.40). Catalysed by pyruvate kinase: pyk (DMB37_32925).
* Pyruvate <=> Acetyl-CoA. Pyruvate + CoA + NAD+ <=> Acetyl-CoA + CO2 + NADH + H+ (R00209, EC 1.2.1.104). Catalysed by pyruvate dehydrogenase E1 component: aceE (DMB37_31445); dihydrolipoyl dehydrogenase: lpdA; pyruvate dehydrogenase E2 component (dihydrolipoyllysine-residue acetyltransferase): sucB (DMB37_31880).
* Pyruvate <=> Acetyl-CoA. 2 Reduced ferredoxin + Acetyl-CoA + CO2 + 2 H+ <=> 2 Oxidized ferredoxin + Pyruvate + CoA (R01196, EC 1.2.7.11). Catalysed by 2-oxoglutarate/2-oxoacid ferredoxin oxidoreductase subunit alpha: DMB37_07585; 2-oxoglutarate/2-oxoacid ferredoxin oxidoreductase subunit beta: DMB37_07590.
* Oxaloacetate <=> Phosphoenolpyruvate. GTP + Oxaloacetate <=> GDP + Phosphoenolpyruvate + CO2 (R00431, EC 4.1.1.32). Catalysed by phosphoenolpyruvate carboxykinase (GTP): DMB37_19765.
* Oxaloacetate <=> Phosphoenolpyruvate. ITP + Oxaloacetate <=> IDP + Phosphoenolpyruvate + CO2 (R00726, EC 4.1.1.32). Catalysed by phosphoenolpyruvate carboxykinase (GTP): DMB37_19765.
* Sinapyl alcohol <=> Syringyl lignin (R03919, EC 1.11.1.21). Catalysed by catalase-peroxidase: katG (DMB37_02920).
* 3,4-Dihydroxy-L-phenylalanine <=> Dopamine. 3,4-Dihydroxy-L-phenylalanine <=> Dopamine + CO2 (R02080, EC 4.1.1.28). Catalysed by aromatic-L-amino-acid/L-tryptophan decarboxylase: DMB37_09560.
* Dopamine <=> 3,4-Dihydroxyphenylacetaldehyde. Dopamine + H2O + Oxygen <=> 3,4-Dihydroxyphenylacetaldehyde + Ammonia + Hydrogen peroxide (R04300, EC 1.4.3.21, 1.4.3.4). Catalysed by monoamine oxidase: DMB37_08455, DMB37_27810, DMB37_28565, DMB37_35965, DMB37_36910; primary-amine oxidase: DMB37_28100.
* (S)-4-Hydroxymandelate <=> 4-Hydroxyphenylglyoxylate. (S)-4-Hydroxymandelate + Oxygen <=> 4-Hydroxyphenylglyoxylate + Hydrogen peroxide (R06633, EC 1.1.3.46). Catalysed by 4-hydroxymandelate oxidase: DMB37_31330.
* L-Tyrosine <=> 3-(4-Hydroxyphenyl)pyruvate. L-Tyrosine + 2-Oxoglutarate <=> 3-(4-Hydroxyphenyl)pyruvate + L-Glutamate (R00734, EC 2.6.1.1, 2.6.1.9). Catalysed by aspartate aminotransferase: DMB37_12825; histidinol-phosphate aminotransferase: DMB37_20015, hisC, DMB37_31560, DMB37_32795.
* L-Tyrosine <=> Tyramine. L-Tyrosine <=> Tyramine + CO2 (R00736, EC 4.1.1.28). Catalysed by aromatic-L-amino-acid/L-tryptophan decarboxylase: DMB37_09560.
* L-Tyrosine <=> 3,4-Dihydroxy-L-phenylalanine. L-Tyrosine + Hydrogen peroxide <=> 3,4-Dihydroxy-L-phenylalanine + H2O (R12611, EC 1.11.2.6). Catalysed by L-tyrosine peroxygenase: DMB37_35910.
* Coniferyl alcohol <=> Guaiacyl lignin (R02596, EC 1.11.1.21). Catalysed by catalase-peroxidase: katG.
* 4-Coumaryl alcohol <=> p-Hydroxyphenyl lignin (R04007, EC 1.11.1.21). Catalysed by catalase-peroxidase: katG.
* all-trans-Neurosporene <=> beta-Zeacarotene (R04801, EC 5.5.1.19). Catalysed by lycopene beta-cyclase: DMB37_06625, DMB37_25065.
* Isopentenyl diphosphate + Geranyl diphosphate <=> 2-cis,6-trans-Farnesyl diphosphate. Geranyl diphosphate + Isopentenyl diphosphate <=> 2-cis,6-trans-Farnesyl diphosphate + Diphosphate (R08528, EC 2.5.1.68). Catalysed by short-chain Z-isoprenyl diphosphate synthase: DMB37_15005, DMB37_28775.
* Dimethylallyl diphosphate <=> tRNA containing 6-isopentenyladenosine. Dimethylallyl diphosphate + tRNA adenine <=> Diphosphate + tRNA containing 6-isopentenyladenosine (R01122, EC 2.5.1.75). Catalysed by tRNA dimethylallyltransferase: DMB37_08740.
* Dimethylallyl diphosphate <=> 1-Hydroxy-2-methyl-2-butenyl 4-diphosphate. Dimethylallyl diphosphate + 2 Oxidized ferredoxin + H2O <=> 1-Hydroxy-2-methyl-2-butenyl 4-diphosphate + 2 Reduced ferredoxin + 2 H+ (R08210, EC 1.17.7.4). Catalysed by 4-hydroxy-3-methylbut-2-en-1-yl diphosphate reductase: DMB37_14855, ispH.
* Menaquinone <=> Menaquinol. Menaquinone + H+ + NADH <=> Menaquinol + NAD+ (R02964, EC 1.6.5.2). Catalysed by NAD(P)H dehydrogenase (quinone): DMB37_31070, DMB37_40205; NAD(P)H dehydrogenase (quinone): DMB37_18275.
* 6-Amino-6-deoxyfutalosine <=> Futalosine. 6-Amino-6-deoxyfutalosine + H2O <=> Futalosine + Ammonia (R10695, EC 3.5.4.40). Catalysed by aminodeoxyfutalosine deaminase: add (DMB37_04450).
* (2S,3S)-2,3-Dihydro-2,3-dihydroxybenzoate <=> 2,3-Dihydroxybenzoate. (2S,3S)-2,3-Dihydro-2,3-dihydroxybenzoate + NAD+ <=> 2,3-Dihydroxybenzoate + NADH + H+ (R01505, EC 1.3.1.28). Catalysed by 2,3-dihydro-2,3-dihydroxybenzoate dehydrogenase: DMB37_11915.
* 2,3-Dihydroxybenzoate <=> Enterochelin. 6 ATP + 3 2,3-Dihydroxybenzoate + 3 L-Serine <=> Enterochelin + 6 AMP + 6 Diphosphate (R07644, EC 6.3.2.14). Catalysed by enterobactin synthetase component D / holo-[acyl-carrier protein] synthase: DMB37_09240; 2,3-dihydroxybenzoate---[aryl-carrier protein] ligase: entE (DMB37_11920); L-serine---[L-seryl-carrier protein] ligase: DMB37_13480.
* Isochorismate <=> Salicylate. Isochorismate <=> Salicylate + Pyruvate (R06602, EC 4.2.99.21). Catalysed by salicylate synthetase: DMB37_24460.
* Phylloquinol <=> Phylloquinone. Phylloquinone + NADH + H+ <=> Phylloquinol + NAD+ (R03816, EC 1.6.5.2). Catalysed by NAD(P)H dehydrogenase (quinone): DMB37_31070, DMB37_40205; NAD(P)H dehydrogenase (quinone): DMB37_18275.
* L-Valine <=> 3-Methyl-2-oxobutanoic acid. L-Valine + Pyruvate <=> 3-Methyl-2-oxobutanoic acid + L-Alanine (R01215, EC 2.6.1.66). Catalysed by alanine-synthesizing transaminase: DMB37_19235.
* 2-Oxoglutarate <=> Succinyl-CoA. 2 Reduced ferredoxin + Succinyl-CoA + CO2 + 2 H+ <=> 2 Oxidized ferredoxin + 2-Oxoglutarate + CoA (R01197, EC 1.2.7.11, 1.2.7.3). Catalysed by 2-oxoglutarate/2-oxoacid ferredoxin oxidoreductase subunit alpha: DMB37_07585; 2-oxoglutarate/2-oxoacid ferredoxin oxidoreductase subunit beta: DMB37_07590.
* 2-Oxoglutarate <=> Succinyl-CoA. 2-Oxoglutarate + CoA + NAD+ <=> Succinyl-CoA + CO2 + NADH + H+ (R08549, EC 1.2.1.105). Catalysed by dihydrolipoyl dehydrogenase: lpdA; multifunctional 2-oxoglutarate metabolism enzyme: kgd (DMB37_14205).
* L-Glutamate <=> 2-Oxoglutarate. 2 L-Glutamate + NADP+ <=> L-Glutamine + 2-Oxoglutarate + NADPH + H+ (R00114, EC 1.4.1.13). Catalysed by glutamate synthase (NADPH) large chain: DMB37_21300; glutamate synthase (NADPH) small chain: gltD (DMB37_21305).
* L-Glutamate <=> L-Glutamyl 5-phosphate. ATP + L-Glutamate <=> ADP + L-Glutamyl 5-phosphate (R00239, EC 2.7.2.11). Catalysed by glutamate 5-kinase: DMB37_29820.
* L-Glutamate <=> N-Acetyl-L-glutamate. Acetyl-CoA + L-Glutamate <=> CoA + N-Acetyl-L-glutamate (R00259, EC 2.3.1.1). Catalysed by amino-acid N-acetyltransferase: DMB37_08955; glutamate N-acetyltransferase / amino-acid N-acetyltransferase: DMB37_33630; N-acetylglutamate synthase: DMB37_18515.
* N-Acetyl-L-glutamate <=> N-Acetyl-L-glutamate 5-phosphate. ATP + N-Acetyl-L-glutamate <=> ADP + N-Acetyl-L-glutamate 5-phosphate (R02649, EC 2.7.2.8). Catalysed by acetylglutamate kinase: argB (DMB37_33635).
* L-Glutamate + L-Aspartate 4-semialdehyde <=> 2-Oxoglutarate + L-2,4-Diaminobutanoate (R06977, EC 2.6.1.76). Catalysed by diaminobutyrate-2-oxoglutarate transaminase: ectB (DMB37_05130).
* Uroporphyrinogen I <=> Coproporphyrinogen I. Uroporphyrinogen I <=> Coproporphyrinogen I + 4 CO2 (R04972, EC 4.1.1.37). Catalysed by uroporphyrinogen decarboxylase: DMB37_08205.
* Coproporphyrinogen III <=> Coproporphyrin III. Coproporphyrinogen III + 3 Oxygen <=> Coproporphyrin III + 3 Hydrogen peroxide (R04178, EC 1.3.3.15). Catalysed by protoporphyrinogen/coproporphyrinogen III oxidase: DMB37_02535, DMB37_08195.
* Protoporphyrin <=> Magnesium protoporphyrin. ATP + Protoporphyrin + Magnesium cation + H2O <=> ADP + Orthophosphate + Magnesium protoporphyrin + 2 H+ (R03877, EC 6.6.1.1). Catalysed by magnesium chelatase subunit D: DMB37_09435.
* Heme <=> Heme O. Heme + H2O + trans,trans-Farnesyl diphosphate <=> Heme O + Diphosphate (R07411, EC 2.5.1.141). Catalysed by heme o synthase: DMB37_06915.
* Heme O <=> Heme A. Heme O + H2O + 2 Acceptor <=> Heme A + 2 Reduced acceptor (R07412, EC 1.17.99.9). Catalysed by heme a synthase: DMB37_06805.
* Heme <=> Biliverdin. Heme + 6 Reduced ferredoxin + 3 Oxygen + 6 H+ <=> Biliverdin + Fe2+ + CO + 6 Oxidized ferredoxin + 3 H2O (R11579, EC 1.14.15.20). Catalysed by heme oxygenase (biliverdin-producing, ferredoxin): DMB37_39445.
* 3-Phospho-D-glycerate <=> 3-Phospho-D-glyceroyl phosphate. ATP + 3-Phospho-D-glycerate <=> ADP + 3-Phospho-D-glyceroyl phosphate (R01512, EC 2.7.2.3). Catalysed by phosphoglycerate kinase: pgk (DMB37_07075).
* 3-Phospho-D-glycerate <=> 3-Phosphonooxypyruvate. 3-Phospho-D-glycerate + NAD+ <=> 3-Phosphonooxypyruvate + NADH + H+ (R01513, EC 1.1.1.95). Catalysed by D-3-phosphoglycerate dehydrogenase / 2-oxoglutarate reductase: DMB37_07990, DMB37_10640.
* L-Serine <=> Pyruvate. L-Serine <=> Pyruvate + Ammonia (R00220, EC 4.3.1.17, 4.3.1.19). Catalysed by L-serine dehydratase: DMB37_02110; threonine dehydratase: DMB37_00600, DMB37_12605, DMB37_29275, DMB37_32575, DMB37_33695.
* L-Serine <=> O-Phospho-L-serine. O-Phospho-L-serine + H2O <=> L-Serine + Orthophosphate (R00582, EC 3.1.3.3). Catalysed by phosphoserine phosphatase: serB (DMB37_11105).
* O-Phospho-L-serine <=> 3-Phosphonooxypyruvate. O-Phospho-L-serine + 2-Oxoglutarate <=> 3-Phosphonooxypyruvate + L-Glutamate (R04173, EC 2.6.1.52). Catalysed by phosphoserine aminotransferase: DMB37_24655.
* L-Serine <=> L-Cysteine. L-Serine + Hydrogen sulfide <=> L-Cysteine + H2O (R00891, EC 4.2.1.22). Catalysed by cystathionine beta-synthase: DMB37_15145, DMB37_15835, DMB37_33145.
* L-Serine <=> L-Cystathionine. L-Serine + L-Homocysteine <=> L-Cystathionine + H2O (R01290, EC 4.2.1.22). Catalysed by cystathionine beta-synthase: DMB37_15145, DMB37_15835, DMB37_33145.
* L-Cystathionine <=> L-Homocysteine. L-Cystathionine + H2O <=> L-Homocysteine + Ammonia + Pyruvate (R01286, EC 4.4.1.13). Catalysed by cysteine-S-conjugate beta-lyase: DMB37_01720, DMB37_37160.
* L-Homocysteine <=> L-Methionine. 5-Methyltetrahydrofolate + L-Homocysteine <=> Tetrahydrofolate + L-Methionine (R00946, EC 2.1.1.13). Catalysed by 5-methyltetrahydrofolate--homocysteine methyltransferase: metH (DMB37_05965).
* 2-(2'-Methylthio)ethylmalic acid <=> 3-(2'-Methylthio)ethylmalic acid (R08620, EC 4.2.1.170). Catalysed by 3-isopropylmalate/(R)-2-methylmalate dehydratase large subunit: leuC.
* 2-Oxo-5-methylthiopentanoic acid <=> Homomethionine. 2-Oxo-5-methylthiopentanoic acid + L-Amino acid <=> Homomethionine + 2-Oxo acid (R08622, EC 2.6.1.-). Catalysed by branched-chain amino acid aminotransferase: DMB37_31910.
* L-Homocysteine <=> L-Methionine. 5-Methyltetrahydropteroyltri-L-glutamate + L-Homocysteine <=> Tetrahydropteroyltri-L-glutamate + L-Methionine (R04405, EC 2.1.1.14). Catalysed by 5-methyltetrahydropteroyltriglutamate--homocysteine methyltransferase: DMB37_10425, DMB37_17980.
* D-Glycerate <=> 2-Phospho-D-glycerate. D-Glycerate + ATP <=> 2-Phospho-D-glycerate + ADP (R08572, EC 2.7.1.165). Catalysed by glycerate 2-kinase: DMB37_19885, DMB37_37695, DMB37_37715.
* 2-Phospho-D-glycerate <=> Phosphoenolpyruvate. 2-Phospho-D-glycerate <=> Phosphoenolpyruvate + H2O (R00658, EC 4.2.1.11). Catalysed by enolase 1/2/3: DMB37_15790.
* 2-Phospho-D-glycerate <=> 3-Phospho-D-glycerate (R01518, EC 5.4.2.11). Catalysed by 2,3-bisphosphoglycerate-dependent phosphoglycerate mutase: gpmA (DMB37_17735); 2,3-bisphosphoglycerate-dependent phosphoglycerate mutase: DMB37_01255, DMB37_21320.
* Ammonia <=> L-Glutamine. L-Glutamine + H2O <=> L-Glutamate + Ammonia (R00256, EC 3.5.1.2, 6.3.5.5). Catalysed by glutaminase: glsA (DMB37_08235); carbamoyl-phosphate synthase large subunit: carB; carbamoyl-phosphate synthase small subunit: DMB37_07275; phosphoribosylformylglycinamidine synthase subunit PurQ / glutaminase: DMB37_24065.
* L-Proline <=> (S)-1-Pyrroline-5-carboxylate. L-Proline + NAD+ <=> (S)-1-Pyrroline-5-carboxylate + NADH + H+ (R01248, EC 1.5.1.2). Catalysed by pyrroline-5-carboxylate reductase: DMB37_17670.
* L-Proline <=> (S)-1-Pyrroline-5-carboxylate. L-Proline + NADP+ <=> (S)-1-Pyrroline-5-carboxylate + NADPH + H+ (R01251, EC 1.5.1.2). Catalysed by pyrroline-5-carboxylate reductase: DMB37_17670.
* L-Proline <=> (S)-1-Pyrroline-5-carboxylate. L-Proline + Quinone <=> (S)-1-Pyrroline-5-carboxylate + Hydroquinone (R01253, EC 1.5.5.2). Catalysed by proline dehydrogenase: DMB37_14575, DMB37_37935.
* ATP + Glycerol <=> ADP + sn-Glycerol 3-phosphate (R00847, EC 2.7.1.30). Catalysed by glycerol kinase: glpK (DMB37_26525), glpK (DMB37_27945), glpK (DMB37_27960).
* Links sn-Glycerol 3-phosphate and Glycerol. sn-Glycerol 3-phosphate + H2O <=> Glycerol + Orthophosphate (R00841, EC 3.1.3.21). Catalysed by glycerol-1-phosphatase: DMB37_33855.
* Links Glycerol and Glycerone. Glycerol + NAD+ <=> Glycerone + NADH + H+ (R01034, EC 1.1.1.6). Catalysed by glycerol dehydrogenase: gldA (DMB37_15875).
* Links 1-Acylglycerol and Glycerol. 1-Acylglycerol + H2O <=> Glycerol + Fatty acid (R01351, EC 3.1.1.23). Catalysed by acylglycerol lipase: DMB37_31755.
* Links D-Glyceraldehyde and D-Glycerate. D-Glyceraldehyde + NAD+ + H2O <=> D-Glycerate + NADH + H+ (R01752, EC 1.2.1.3). Catalysed by aldehyde dehydrogenase (NAD+): DMB37_00275, DMB37_19735.
* CDP-diacylglycerol <=> Phosphatidylserine. CDP-diacylglycerol + L-Serine <=> CMP + Phosphatidylserine (R01800, EC 2.7.8.8). Catalysed by CDP-diacylglycerol---serine O-phosphatidyltransferase: DMB37_18395.
* Phosphatidylserine <=> Phosphatidylethanolamine. Phosphatidylserine <=> Phosphatidylethanolamine + CO2 (R02055, EC 4.1.1.65). Catalysed by phosphatidylserine decarboxylase: DMB37_18400.
* Phosphatidate <=> CDP-diacylglycerol. CTP + Phosphatidate <=> Diphosphate + CDP-diacylglycerol (R01799, EC 2.7.7.41). Catalysed by phosphatidate cytidylyltransferase: DMB37_09795.
* Phosphatidate <=> 1-Acyl-sn-glycerol 3-phosphate. Phosphatidate + CoA <=> 1-Acyl-sn-glycerol 3-phosphate + Acyl-CoA (R02241, EC 2.3.1.51). Catalysed by 1-acyl-sn-glycerol-3-phosphate acyltransferase: DMB37_15960, DMB37_28250, DMB37_32000.
* Phosphatidylcholine <=> 1,2-Diacyl-sn-glycerol. Phosphatidylcholine + H2O <=> 1,2-Diacyl-sn-glycerol + Choline phosphate (R01312, EC 3.1.4.3). Catalysed by phospholipase C: DMB37_33155, DMB37_34750.
* 1,2-Diacyl-sn-glycerol <=> Phosphatidate. ATP + 1,2-Diacyl-sn-glycerol <=> ADP + Phosphatidate (R02240, EC 2.7.1.107). Catalysed by diacylglycerol kinase (ATP): DMB37_29750.

The pathway described above: Biosynthesis of secondary metabolites - Nocardia sp. CS682
KEGG pathway noz01110
